succinate to cytochrome bd oxidase electron transfer in an organism or community that the file does not name
Subsystem of GCA_001314995.1 (dienerlab/2026_strain_course), a genome-scale metabolic model of an organism or community that the file does not name. It holds 7 reactions and 1 gene.

1. fumarate reductase (rxn08527_c0), EC 1.3.5.1
   Fumarate + Menaquinol 8 -> Succinate + Menaquinone 8  (cytosol)
   Genes: CP012938_1_3209

2. fumarate reductase complex (i.e. FRD, involved in anaerobic respiration, repressed in aerobic respiration) (rxn09272_c0), EC 1.3.5.1
   Succinate + Ubiquinone-8 -> Fumarate + Ubiquinol-8  (cytosol)
   Genes: CP012938_1_3209

3. fumarate reductase (rxn08528_c0), EC 1.3.5.1
   Fumarate + 2-Demethylmenaquinol 8 -> Succinate + 2-Demethylmenaquinone 8  (cytosol)
   Genes: CP012938_1_3209

4. Succinic dehydrogenase (rxn09417_c0), EC 1.3.5.1
   Succinate + Ubiquinone-6 -> Fumarate + Ubiquinol-6  (cytosol)
   Genes: CP012938_1_3209

5. fumarate reductase (rxn10619_c0), EC 1.3.5.1
   Fumarate + Menaquinol6 -> Succinate + Menaquinone6  (cytosol)
   Genes: CP012938_1_3209

6. succinate dehydrogenase (menaquinol 7:0 proton) (rxn13706_c0), EC 1.3.5.1
   Fumarate [cytosol] + mql7 [extracellular space] <-> Succinate [cytosol] + Menaquinone 7 [extracellular space]
   Genes: CP012938_1_3209

7. succinate dehydrogenase (methylmenaquinol 7: 0proton) (rxn13707_c0), EC 1.3.5.1
   Fumarate [cytosol] + methymenaquinol 7 [extracellular space] -> Succinate [cytosol] + methylmenaquinone 7 [extracellular space]
   Genes: CP012938_1_3209